One subsystem of AGORA2 Bifidobacterium breve HPH0326, a genome-scale metabolic model of Bifidobacterium breve HPH0326, version 2.01: 18 reactions and 8 genes.

- Citrate ⇌ cis-Aconitate + H2O in the cytosol. aconitase (half-reaction A, Citrate hydro-lyase) (EC 4.2.1.3), encoded by 6666666.58908.peg.1465.
- cis-Aconitate + H2O ⇌ Isocitrate in the cytosol. aconitase (half-reaction B, Isocitrate hydro-lyase) (EC 4.2.1.3), encoded by 6666666.58908.peg.1465.
- Isocitrate + NADP+ → 2-Oxoglutarate + CO2 + NADPH in the cytosol. Isocitrate Dehydrogenase (NADP) (EC 1.1.1.42), encoded by 1203540.3.1652_7.peg.
- 2-Oxoglutarate + H+ + Thiamine diphosphate → 3-Carboxy-1-hydroxypropyl-ThPP + CO2 in the cytosol. 2-oxoglutarate dehydrogenase (EC 1.2.4.2), encoded by 1203540.3.1940_13.peg.
- 3-Carboxy-1-hydroxypropyl-ThPP + lipoamide ⇌ S-Succinyldihydrolipoamide + Thiamine diphosphate in the cytosol. 3-Carboxy-1-hydroxypropyl-ThPP:lipoamide (EC 1.2.4.2), encoded by 1203540.3.1940_13.peg.
- Citrate + CoA + H+ ⇌ Acetyl-CoA + H2O + Oxaloacetate in the cytosol. Oxaloacetate synthase, reversible (EC 2.3.3.1, 2.3.3.3, 4.1.3.7), encoded by 1203540.3.948.peg.
- L-malate + NAD+ ⇌ H+ + NADH + Oxaloacetate in the cytosol. Malate Dehydrogenase (EC 1.1.1.299, 1.1.1.37), no gene assigned.
- ATP + Oxaloacetate → ADP + CO2 + Phosphoenolpyruvate in the cytosol. phosphoenolpyruvate carboxykinase (EC 4.1.1.49), no gene assigned.
- FADH2 + Ubiquinone-8 ⇌ FAD + Ubiquinol-8 in the cytosol. succinate dehyrdogenase (EC 1.3.99.1), encoded by 6666666.58908.peg.2076 and 6666666.58908.peg.2077.
- Fumarate + Menaquinol 8 → Menaquinone 8 + Succinate in the cytosol. fumarate reductase (EC 1.3.99.1), no gene assigned.
- Menaquinone 8 + Succinate → Fumarate + Menaquinol 8 in the cytosol. succinate dehydrogenase (irreversible) (menaquinone8), encoded by 6666666.58908.peg.2076 and 6666666.58908.peg.2077.
- 2-Demethylmenaquinol 8 + Fumarate → 2-Demethylmenaquinone 8 + Succinate in the cytosol. fumarate reductase (EC 1.3.99.1), no gene assigned.
- FAD + Succinate ⇌ FADH2 + Fumarate in the cytosol. succinate dehydrogenase (EC 1.3.5.2), encoded by 6666666.58908.peg.2076 and 6666666.58908.peg.2077.
- Fumarate + Ubiquinol-8 → Ubiquinone-8 + Succinate in the cytosol. fumarate reductase (EC 1.3.99.1), no gene assigned.
- Ubiquinone-8 + Succinate → Fumarate + Ubiquinol-8 in the cytosol. succinate dehydrogenase (irreversible) (EC 1.3.5.2), no gene assigned.
- Fumarate + H2O ⇌ L-malate in the cytosol. Fumarase (EC 4.2.1.2), no gene assigned.
- ATP + CoA + Succinate ⇌ ADP + phosphate + Succinyl-CoA in the cytosol. succinyl-CoA synthetase (ADP-forming) (EC 6.2.1.5), encoded by 1203540.3.1743_20.peg or 1203540.3.1744_21.peg.
- dihydrolipoamide + Succinyl-CoA → S-Succinyldihydrolipoamide + CoA in the cytosol. succinyl-CoA:enzyme N6-(dihydrolipoyl)lysine S-succinyltransferase, irreversible, encoded by 1203540.3.1940_13.peg.

Genes: 1203540.3.1940_13.peg, 6666666.58908.peg.1465, 1203540.3.1652_7.peg, 1203540.3.948.peg, 6666666.58908.peg.2076, 6666666.58908.peg.2077, 1203540.3.1743_20.peg, 1203540.3.1744_21.peg

Subsystem: Citric acid cycle